AGORA2 Enterococcus faecium HM1073: Transport, extracellular (part 1 of 2)
Organism: Enterococcus faecium HM1073
154 reactions and 190 genes.

reaction | equation | compartment | EC | gene rule | PMID
1,2 diacylglycerol transport (extracellular to cytoplasm, n-C18:0) | 1,2-Diacyl-sn-glycerol (dioctadecanoyl, n-C18:0) [extracellular space] → 1,2-Diacyl-sn-glycerol (dioctadecanoyl, n-C18:0) [cytosol] | several | - | - | -
1,5-Diaminopentane (cadaverine) export | 1,5-Diaminopentane [cytosol] → 1,5-Diaminopentane [extracellular space] | several | - | - | -
2-Oxobutanoate transport via proton symport, reversible | 2-Oxobutanoate [extracellular space] + proton [extracellular space] ⇌ 2-Oxobutanoate [cytosol] + proton [cytosol] | several | - | - | -
Acetaldehyde Reversible Transport | Acetaldehyde [extracellular space] ⇌ Acetaldehyde [cytosol] | several | - | - | -
N-acetylglucosamine transport via proton symport irreversible | N-acetyl-D-glucosamine [extracellular space] + proton [extracellular space] → N-acetyl-D-glucosamine [cytosol] + proton [cytosol] | several | - | - | -
N-Acetyl-D-glucosamine transport via PEP:Pyr PTS | N-acetyl-D-glucosamine [extracellular space] + Phosphoenolpyruvate [cytosol] → N-acetyl-D-glucosamine 6-phosphate(2-) [cytosol] + Pyruvate [cytosol] | several | 2.7.1.69 | SSI_RS10970 and unknown gene and (SSI_RS11300 or SSI_RS15310) and (SSI_RS15310 or SSI_RS11300) | -
R acetoin diffusion | (R)-Acetoin [extracellular space] ⇌ (R)-Acetoin [cytosol] | several | - | - | -
acetate transporter | Acetate [extracellular space] ⇌ Acetate [cytosol] | several | - | - | -
Adenosine Transport Cnt3 | Adenosine [extracellular space] + proton [extracellular space] ⇌ Adenosine [cytosol] + proton [cytosol] | several | - | - | -
L-alanyl-L-aspartate transport via ABC system | L-alanyl-L-aspartate [extracellular space] + ATP [cytosol] + Water [cytosol] → ADP [cytosol] + L-alanyl-L-aspartate [cytosol] + proton [cytosol] + hydrogenphosphate [cytosol] | several | - | (SSI_RS04160 or SSI_RS04500 or SSI_RS09380) or (SSI_RS04150 or SSI_RS09370 or SSI_RS04510) or (SSI_RS09375 or SSI_RS04495 or SSI_RS04155) or (SSI_RS04515 or SSI_RS09355 or SSI_RS04140 or SSI_RS05320) | -
L-alanyl-L-glutamine transport via ABC system | L-alanyl-L-glutamine [extracellular space] + ATP [cytosol] + Water [cytosol] → ADP [cytosol] + L-alanyl-L-glutamine [cytosol] + proton [cytosol] + hydrogenphosphate [cytosol] | several | - | (SSI_RS09380 or SSI_RS04500 or SSI_RS04160) or (SSI_RS04510 or SSI_RS09370 or SSI_RS04150) or (SSI_RS04155 or SSI_RS04495 or SSI_RS09375) or (SSI_RS05320 or SSI_RS09355 or SSI_RS04515 or SSI_RS04140) | -
L-alanyl-L-glutamate transport via ABC system | L-alanyl-L-glutamate [extracellular space] + ATP [cytosol] + Water [cytosol] → ADP [cytosol] + L-alanyl-L-glutamate [cytosol] + proton [cytosol] + hydrogenphosphate [cytosol] | several | - | (SSI_RS09380 or SSI_RS04500 or SSI_RS04160) or (SSI_RS04150 or SSI_RS09370 or SSI_RS04510) or (SSI_RS09375 or SSI_RS04495 or SSI_RS04155) or (SSI_RS04140 or SSI_RS04515 or SSI_RS09355 or SSI_RS05320) | -
L-alanylglycine transport via ABC system | L-alanylglycine [extracellular space] + ATP [cytosol] + Water [cytosol] → ADP [cytosol] + L-alanylglycine [cytosol] + proton [cytosol] + hydrogenphosphate [cytosol] | several | - | (SSI_RS04160 or SSI_RS04500 or SSI_RS09380) or (SSI_RS09370 or SSI_RS04150 or SSI_RS04510) or (SSI_RS09375 or SSI_RS04495 or SSI_RS04155) or (SSI_RS04140 or SSI_RS09355 or SSI_RS04515 or SSI_RS05320) | -
L-alanyl-L-histidine transport via ABC system | L-alanyl-L-histidine [extracellular space] + ATP [cytosol] + Water [cytosol] → ADP [cytosol] + L-alanyl-L-histidine [cytosol] + proton [cytosol] + hydrogenphosphate [cytosol] | several | - | (SSI_RS09380 or SSI_RS04160 or SSI_RS04500) or (SSI_RS04510 or SSI_RS04150 or SSI_RS09370) or (SSI_RS04155 or SSI_RS04495 or SSI_RS09375) or (SSI_RS09355 or SSI_RS04515 or SSI_RS04140 or SSI_RS05320) | -
L-alanyl-L-leucine transport via ABC system | L-alanyl-L-leucine [extracellular space] + ATP [cytosol] + Water [cytosol] → ADP [cytosol] + L-alanyl-L-leucine [cytosol] + proton [cytosol] + hydrogenphosphate [cytosol] | several | - | (SSI_RS09380 or SSI_RS04160 or SSI_RS04500) or (SSI_RS09370 or SSI_RS04150 or SSI_RS04510) or (SSI_RS09375 or SSI_RS04495 or SSI_RS04155) or (SSI_RS05320 or SSI_RS04140 or SSI_RS09355 or SSI_RS04515) | -
Transport of Alanine via Pat4 | L-alanine [extracellular space] ⇌ L-alanine [cytosol] | several | - | 1157486.3.169.peg or 1157486.3.371.peg or 1157486.3.2780.peg | -
L-alanyl-L-threonine transport via ABC system | L-alanyl-L-threonine [extracellular space] + ATP [cytosol] + Water [cytosol] → ADP [cytosol] + L-alanyl-L-threonine [cytosol] + proton [cytosol] + hydrogenphosphate [cytosol] | several | - | (SSI_RS04500 or SSI_RS04160 or SSI_RS09380) or (SSI_RS04510 or SSI_RS09370 or SSI_RS04150) or (SSI_RS04495 or SSI_RS09375 or SSI_RS04155) or (SSI_RS04140 or SSI_RS04515 or SSI_RS09355 or SSI_RS05320) | -
arbutin transport via PEP:Pyr PTS | Arbutin [extracellular space] + Phosphoenolpyruvate [cytosol] → Arbutin 6-phosphate [cytosol] + Pyruvate [cytosol] | several | - | unknown gene and (SSI_RS17770 or SSI_RS16625) and (SSI_RS16625 or SSI_RS17770) and (SSI_RS16625 or SSI_RS17770) and SSI_RS10970 | -
L-arabinose transport via ABC system | L-arabinose [extracellular space] + ATP [cytosol] + Water [cytosol] → ADP [cytosol] + L-arabinose [cytosol] + proton [cytosol] + hydrogenphosphate [cytosol] | several | 3.6.3.17 | (SSI_RS07740 and SSI_RS07745 and SSI_RS07750) or SSI_RS09430 or SSI_RS12795 or SSI_RS12800 or SSI_RS12805 | -
L arginine transport in via proton symport | L-arginine [extracellular space] + proton [extracellular space] → L-arginine [cytosol] + proton [cytosol] | several | - | - | -
Y+Lat2 Utilized Transport | L-arginine [extracellular space] + Ornithine [cytosol] ⇌ L-arginine [cytosol] + Ornithine [extracellular space] | several | - | 1157486.3.1544.peg or 1157486.3.2770.peg or 1157486.3.2851.peg | -
arsenobetaine transport in via ABC system | Arsenobetaine [extracellular space] + ATP [cytosol] + Water [cytosol] → ADP [cytosol] + Arsenobetaine [cytosol] + proton [cytosol] + hydrogenphosphate [cytosol] | several | - | SSI_RS08400 and SSI_RS08395 and SSI_RS08400 | -
Biotin transport via ABC system | ATP [cytosol] + Biotin [extracellular space] + Water [cytosol] → ADP [cytosol] + Biotin [cytosol] + proton [cytosol] + hydrogenphosphate [cytosol] | several | - | 1157486.3.147_16.peg | -
Calcium transport via proton antiport, irreversible | calcium(2+) [extracellular space] + proton [cytosol] → calcium(2+) [cytosol] + proton [extracellular space] | several | - | - | -
cadmium transport out via ABC system | ATP [cytosol] + Cadmium [cytosol] + Water [cytosol] → ADP [cytosol] + Cadmium [extracellular space] + proton [cytosol] + hydrogenphosphate [cytosol] | several | 3.6.3.3, 3.6.3.46 | SSI_RS11110 or SSI_RS16435 or SSI_RS16250 or SSI_RS16275 or SSI_RS12950 or SSI_RS16245 | -
cadmium transport out via antiport, reversible | Cadmium [cytosol] + proton [extracellular space] + potassium [extracellular space] ⇌ Cadmium [extracellular space] + proton [cytosol] + potassium [cytosol] | several | - | SSI_RS10870 | -
potassium transport via uniport reversible (facilitated diffusion) | potassium [extracellular space] ⇌ potassium [cytosol] | several | - | - | -
potassium proton antiporter irreversible | proton [extracellular space] + potassium [cytosol] → proton [cytosol] + potassium [extracellular space] | several | - | (SSI_RS09040 or SSI_RS17145) or SSI_RS10850 | -
Zinc transport out via antiport | proton [extracellular space] + potassium [extracellular space] + Zinc [cytosol] ⇌ proton [cytosol] + potassium [cytosol] + Zinc [extracellular space] | several | - | SSI_RS10870 | -
zinc transport via ABC system | ATP [cytosol] + Water [cytosol] + Zinc [extracellular space] → ADP [cytosol] + proton [cytosol] + hydrogenphosphate [cytosol] + Zinc [cytosol] | several | 3.6.3.5 | SSI_RS07315 and SSI_RS07305 and SSI_RS07310 | -
cellobiose transport via PEPPyr PTS | cellobiose [extracellular space] + Phosphoenolpyruvate [cytosol] → 6-Phospho-beta-D-glucosyl-(1,4)-D-glucose [cytosol] + Pyruvate [cytosol] | several | - | ((SSI_RS10625 or SSI_RS05605 or SSI_RS07700) and (SSI_RS05590 or SSI_RS05610 or SSI_RS11315 or SSI_RS07105 or SSI_RS10630 or SSI_RS07710 or SSI_RS11695 or SSI_RS15350 or SSI_RS08500)) or (SSI_RS07690 or SSI_RS10620 or SSI_RS05600 or SSI_RS16810) | -
L-cysteinylglycine transport via ABC system | ATP [cytosol] + L-cysteinylglycine [extracellular space] + Water [cytosol] → ADP [cytosol] + L-cysteinylglycine [cytosol] + proton [cytosol] + hydrogenphosphate [cytosol] | several | - | (SSI_RS09380 or SSI_RS04500 or SSI_RS04160) or (SSI_RS04510 or SSI_RS04150 or SSI_RS09370) or (SSI_RS04155 or SSI_RS04495 or SSI_RS09375) or (SSI_RS09355 or SSI_RS04515 or SSI_RS04140 or SSI_RS05320) | -
choline transport via ABC system | ATP [cytosol] + Choline [extracellular space] + Water [cytosol] → ADP [cytosol] + Choline [cytosol] + proton [cytosol] + hydrogenphosphate [cytosol] | several | - | SSI_RS04940 and SSI_RS04930 and SSI_RS04935 and SSI_RS04925 | -
choline transport via proton symport, reversible | Choline [extracellular space] + proton [extracellular space] ⇌ Choline [cytosol] + proton [cytosol] | several | - | SSI_RS09050 | -
Choline ABC transport | ATP [cytosol] + Choline sulfate [extracellular space] + Water [cytosol] → ADP [cytosol] + Choline sulfate [cytosol] + proton [cytosol] + hydrogenphosphate [cytosol] | several | - | SSI_RS04935 and SSI_RS04930 and SSI_RS04925 and SSI_RS04940 | -
CO2 Transporter via Diffusion | Carbon dioxide [extracellular space] ⇌ Carbon dioxide [cytosol] | several | - | - | -
cobalt transport in/out via permease (no H+) | Co2+ [cytosol] ⇌ Co2+ [extracellular space] | several | - | SSI_RS10495 | -
L-carnitine transport via ABC system | ATP [cytosol] + L-Carnitine [extracellular space] + Water [cytosol] → ADP [cytosol] + L-Carnitine [cytosol] + proton [cytosol] + hydrogenphosphate [cytosol] | several | - | SSI_RS04935 and SSI_RS04925 and SSI_RS04930 and SSI_RS04940 | -
Crotono-betaine ABC transport | ATP [cytosol] + crotonobetaine [extracellular space] + Water [cytosol] → ADP [cytosol] + crotonobetaine [cytosol] + proton [cytosol] + hydrogenphosphate [cytosol] | several | - | SSI_RS08400 and SSI_RS08395 and SSI_RS08400 | -
D-Alanine Transport via Proton Symport | D-alanine [extracellular space] + proton [extracellular space] ⇌ D-alanine [cytosol] + proton [cytosol] | several | - | (SSI_RS05670 or SSI_RS04740) or (unknown gene and (SSI_RS04740 or SSI_RS05670)) | -
Gemcitabine (2,2-difluorodeoxycytidine) Purine nucleoside ABC transporter | ATP [cytosol] + Gemcitabine [extracellular space] + Water [cytosol] → ADP [cytosol] + Gemcitabine [cytosol] + proton [cytosol] + hydrogenphosphate [cytosol] | several | - | - | -
2,2-Difluorodeoxyuridine export | 2,2-Difluorodeoxyuridine [cytosol] → 2,2-Difluorodeoxyuridine [extracellular space] | several | - | - | -
L-Dopa/Dopamine antiport | L-dopa [extracellular space] + Dopamine [cytosol] ⇌ L-dopa [cytosol] + Dopamine [extracellular space] | several | - | 1157486.3.370.peg or 1157486.3.431.peg | -
L-Dopa/Dopamine antiport via Na+ and proton | L-dopa [extracellular space] + Dopamine [cytosol] + proton [cytosol] + Sodium [extracellular space] ⇌ L-dopa [cytosol] + Dopamine [extracellular space] + proton [extracellular space] + Sodium [cytosol] | several | - | 1157486.3.432.peg | -
Deoxyribose transport via ABC system | ATP [cytosol] + 2-deoxy-D-ribose [extracellular space] + Water [cytosol] → ADP [cytosol] + 2-deoxy-D-ribose [cytosol] + proton [cytosol] + hydrogenphosphate [cytosol] | several | - | unknown genes and SSI_RS06145 and unknown gene | -
d_Serine transport via proton symport | proton [extracellular space] + D-serine [extracellular space] ⇌ proton [cytosol] + D-serine [cytosol] | several | - | SSI_RS04740 or SSI_RS05670 | -
D-Lactate Transport via Proton Symport | proton [extracellular space] + D-lactate [extracellular space] ⇌ proton [cytosol] + D-lactate [cytosol] | several | - | - | -
ethanol reversible transport via proton symport | Ethanol [extracellular space] + proton [extracellular space] ⇌ Ethanol [cytosol] + proton [cytosol] | several | - | - | -
iron (II) transport via ABC system | ATP [cytosol] + Fe2+ [extracellular space] + Water [cytosol] → ADP [cytosol] + Fe2+ [cytosol] + proton [cytosol] + hydrogenphosphate [cytosol] | several | - | SSI_RS08380 | -
iron (III) transport via ABC system | ATP [cytosol] + Fe3+ [extracellular space] + Water [cytosol] → ADP [cytosol] + Fe3+ [cytosol] + proton [cytosol] + hydrogenphosphate [cytosol] | several | 3.6.3.30 | - | -
Ferrichrome transport via ABC module | ATP [cytosol] + Ferrichrome [extracellular space] + Water [cytosol] → ADP [cytosol] + Ferrichrome [cytosol] + proton [cytosol] + hydrogenphosphate [cytosol] | several | - | SSI_RS04565 and SSI_RS04550 and SSI_RS04560 | -
formate transport in via proton symport | Formate [extracellular space] + proton [extracellular space] ⇌ Formate [cytosol] + proton [cytosol] | several | - | SSI_RS04650 | -
D-fructose transport via PEP:Pyr PTS | D-Fructose [extracellular space] + Phosphoenolpyruvate [cytosol] → D-Fructose 1-phosphate [cytosol] + Pyruvate [cytosol] | several | - | (SSI_RS06490 or SSI_RS10185 or SSI_RS14950) and SSI_RS10970 and (SSI_RS06495 or SSI_RS10185 or SSI_RS10180 or SSI_RS14950) and (SSI_RS14950 or SSI_RS06490 or SSI_RS10185) and unknown gene | -
Transport of D-Fructose via Uniport | D-Fructose [extracellular space] ⇌ D-Fructose [cytosol] | several | - | - | -
Galactitol transport via PEP:Pyr PTS | galactitol [extracellular space] + Phosphoenolpyruvate [cytosol] → Galactitol 1-phosphate [cytosol] + Pyruvate [cytosol] | several | - | (SSI_RS11665 or SSI_RS05210) and unknown gene and SSI_RS10970 and (SSI_RS05200 or SSI_RS11655) and (SSI_RS05205 or SSI_RS11660) | -
D-galactose transport via ABC system | ATP [cytosol] + D-Galactose [extracellular space] + Water [cytosol] → ADP [cytosol] + D-Galactose [cytosol] + proton [cytosol] + hydrogenphosphate [cytosol] | several | 3.6.3.17 | - | -
Galactose Transport (Uniport) | D-Galactose [extracellular space] ⇌ D-Galactose [cytosol] | several | - | - | -
D-glucosamine transport via PEP:Pyr PTS | D-Glucosamine [extracellular space] + Phosphoenolpyruvate [cytosol] → D-Glucosamine 6-phosphate [cytosol] + Pyruvate [cytosol] | several | - | unknown gene and SSI_RS10970 | -
gbbtn[c] ABC transport | ATP [cytosol] + gamma-butyrobetaine [extracellular space] + Water [cytosol] → ADP [cytosol] + gamma-butyrobetaine [cytosol] + proton [cytosol] + hydrogenphosphate [cytosol] | several | - | SSI_RS08400 and SSI_RS08400 and SSI_RS08395 | -
D-glucose transport via ABC system | ATP [cytosol] + D-glucose [extracellular space] + Water [cytosol] → ADP [cytosol] + D-glucose [cytosol] + proton [cytosol] + hydrogenphosphate [cytosol] | several | 3.6.3.17 | (SSI_RS07745 and SSI_RS07750 and SSI_RS07740) or SSI_RS09430 | -
D-glucose transport via PEP:Pyr PTS | D-glucose [extracellular space] + Phosphoenolpyruvate [cytosol] → D-Glucose 6-phosphate [cytosol] + Pyruvate [cytosol] | several | - | unknown genes and SSI_RS10970) or (SSI_RS05990 and SSI_RS05990) | -
L-glutamine transport via ABC system | ATP [cytosol] + L-glutamine [extracellular space] + Water [cytosol] → ADP [cytosol] + L-glutamine [cytosol] + proton [cytosol] + hydrogenphosphate [cytosol] | several | 3.6.3.21 | SSI_RS13115 and SSI_RS15105 and unknown gene | -
4-aminobutyrate/glutamate antiport | 4-Aminobutanoate [cytosol] + L-glutamate [extracellular space] ⇌ 4-Aminobutanoate [extracellular space] + L-glutamate [cytosol] | several | - | SSI_RS13980 | -
Glycyl-L-asparagine transport via ABC system | ATP [cytosol] + Glycyl-L-asparagine [extracellular space] + Water [cytosol] → ADP [cytosol] + Glycyl-L-asparagine [cytosol] + proton [cytosol] + hydrogenphosphate [cytosol] | several | - | (SSI_RS09380 or SSI_RS04160 or SSI_RS04500) or (SSI_RS09370 or SSI_RS04150 or SSI_RS04510) or (SSI_RS04495 or SSI_RS09375 or SSI_RS04155) or (SSI_RS04515 or SSI_RS09355 or SSI_RS04140 or SSI_RS05320) | -
Glycyl-L-aspartate transport via ABC system | ATP [cytosol] + Glycyl-L-aspartate [extracellular space] + Water [cytosol] → ADP [cytosol] + Glycyl-L-aspartate [cytosol] + proton [cytosol] + hydrogenphosphate [cytosol] | several | - | (SSI_RS09380 or SSI_RS04500 or SSI_RS04160) or (SSI_RS04510 or SSI_RS04150 or SSI_RS09370) or (SSI_RS04155 or SSI_RS04495 or SSI_RS09375) or (SSI_RS05320 or SSI_RS04140 or SSI_RS09355 or SSI_RS04515) | -
Glycine betaine transport via ABC system | ATP [cytosol] + glycine betaine [extracellular space] + Water [cytosol] → ADP [cytosol] + glycine betaine [cytosol] + proton [cytosol] + hydrogenphosphate [cytosol] | several | - | (SSI_RS08400 and SSI_RS08400 and SSI_RS08395) or SSI_RS12180 or SSI_RS12175 or SSI_RS08395 | -
Gly-Cys ABC transporter | ATP [cytosol] + Gly-Cys [extracellular space] + Water [cytosol] → ADP [cytosol] + Gly-Cys [cytosol] + proton [cytosol] + hydrogenphosphate [cytosol] | several | - | (SSI_RS09380 or SSI_RS04160 or SSI_RS04500) or (SSI_RS09370 or SSI_RS04150 or SSI_RS04510) or (SSI_RS04155 or SSI_RS09375 or SSI_RS04495) or (SSI_RS04140 or SSI_RS09355 or SSI_RS04515 or SSI_RS05320) | -
Glycerol Transport via Channel | Glycerol [cytosol] ⇌ Glycerol [extracellular space] | several | - | SSI_RS04605 or SSI_RS05840 | -
Glycyl-L-glutamine transport via ABC system | ATP [cytosol] + Glycyl-L-glutamine [extracellular space] + Water [cytosol] → ADP [cytosol] + Glycyl-L-glutamine [cytosol] + proton [cytosol] + hydrogenphosphate [cytosol] | several | - | (SSI_RS09380 or SSI_RS04160 or SSI_RS04500) or (SSI_RS04510 or SSI_RS09370 or SSI_RS04150) or (SSI_RS04495 or SSI_RS09375 or SSI_RS04155) or (SSI_RS09355 or SSI_RS04515 or SSI_RS04140 or SSI_RS05320) | -
Glycyl-L-glutamate transport via ABC system | ATP [cytosol] + Glycyl-L-glutamate [extracellular space] + Water [cytosol] → ADP [cytosol] + Glycyl-L-glutamate [cytosol] + proton [cytosol] + hydrogenphosphate [cytosol] | several | - | (SSI_RS04500 or SSI_RS04160 or SSI_RS09380) or (SSI_RS09370 or SSI_RS04150 or SSI_RS04510) or (SSI_RS04155 or SSI_RS04495 or SSI_RS09375) or (SSI_RS09355 or SSI_RS04515 or SSI_RS04140 or SSI_RS05320) | -
Transport of Glycylleucine by the Apical Pept1 Amino Acid Transporters | Glycylleucine [extracellular space] + proton [extracellular space] → Glycylleucine [cytosol] + proton [cytosol] | several | - | (SSI_RS04500 or SSI_RS04160 or SSI_RS09380) or (SSI_RS04150 or SSI_RS09370 or SSI_RS04510) or (SSI_RS04495 or SSI_RS09375 or SSI_RS04155) or (SSI_RS05320 or SSI_RS04515 or SSI_RS09355 or SSI_RS04140) | -
Glycyl-L-methionine transport via ABC system | ATP [cytosol] + Glycyl-L-methionine [extracellular space] + Water [cytosol] → ADP [cytosol] + Glycyl-L-methionine [cytosol] + proton [cytosol] + hydrogenphosphate [cytosol] | several | - | (SSI_RS09380 or SSI_RS04160 or SSI_RS04500) or (SSI_RS09370 or SSI_RS04150 or SSI_RS04510) or (SSI_RS09375 or SSI_RS04495 or SSI_RS04155) or (SSI_RS05320 or SSI_RS04140 or SSI_RS04515 or SSI_RS09355) | -
Glycyl-L-phenylalanine transport via ABC system | ATP [cytosol] + Glycylphenylalanine [extracellular space] + Water [cytosol] → ADP [cytosol] + Glycylphenylalanine [cytosol] + proton [cytosol] + hydrogenphosphate [cytosol] | several | - | (SSI_RS04160 or SSI_RS04500 or SSI_RS09380) or (SSI_RS04510 or SSI_RS09370 or SSI_RS04150) or (SSI_RS04495 or SSI_RS09375 or SSI_RS04155) or (SSI_RS05320 or SSI_RS04140 or SSI_RS04515 or SSI_RS09355) | -